One subsystem of AGORA2 Salmonella enterica subsp enterica serovar Enteritidis str 648903 1 6, a genome-scale metabolic model of Salmonella enterica subsp enterica serovar Enteritidis str 648903 1 6, version 2.01: 22 reactions and 21 genes.

1. S-Adenosyl-L-methionine:zymosterol C-methyltransferase
   S-Adenosyl-L-methionine + zymosterol ⇌ S-Adenosyl-L-homocysteine + Fecosterol + H+  (cytosol)
   Genes: SEEE0316_RS35455 or WP_000816247.1

2. S-Adenosyl-L-methionine: Cycloartenol Methyltransferase
   S-Adenosyl-L-methionine + Cycloartenol ⇌ 24-Methylenecycloartanol + S-Adenosyl-L-homocysteine + H+  (cytosol)
   Genes: SEEE0316_RS35455 or WP_000816247.1

3. S-Adenosyl-L-methionine:cytochrome-c-L-lysine N6-methyltransferase
   Protein N6,N6-dimethyl-L-lysine + S-Adenosyl-L-methionine ⇌ Protein N6,N6,N6-trimethyl-L-lysine + S-Adenosyl-L-homocysteine  (cytosol)
   Genes: SEEE0316_RS29080

4. S-Adenosyl-L-methionine:calmodulin-L-lysine N6-methyltransferase
   S-Adenosyl-L-methionine + Calmodulin L-lysine ⇌ S-Adenosyl-L-homocysteine + Calmodulin N6-methyl-L-lysine + H+  (cytosol)
   Genes: SEEE0316_RS29080

5. S-adenosyl-L-methionine:16-methoxy-2,3-dihydro-3-hydroxytabersonine N-methyltransferase
   16-Methoxy-2,3-dihydro-3-hydroxytabersonine + S-Adenosyl-L-methionine ⇌ S-Adenosyl-L-homocysteine + Deacetoxyvindoline + H+  (cytosol)
   Genes: SEEE0316_RS30255 or WP_000805487.1

6. S-Adenosyl-L-methionine:5,7,4-trihydroxyflavone 4-O-methyltransferase
   S-Adenosyl-L-methionine + Apigenin ⇌ Acacetin + S-Adenosyl-L-homocysteine + H+  (cytosol)
   Genes: WP_000098879.1 or SEEE0316_RS40070

7. hydroxycinnamoyl-CoA:anthocyanidin 3,5-diglucoside 5-O-glucoside-6-O-hydroxycinnamoyltransferase
   Caffeoyl-CoA + Pelargonidin 3,5-di-beta-D-glucoside ⇌ CoA + H+ + Pelargonidin 3-glucoside 5-caffeoylglucoside  (cytosol)
   Genes: SEEE0316_RS44015

8. hydroxycinnamoyl-CoA:anthocyanidin 3,5-diglucoside 5-O-glucoside-6-O-hydroxycinnamoyltransferase
   Caffeoyl-CoA + Delphinidin 3,5-diglucoside ⇌ CoA + Delphinidin 3-glucoside 5-caffoyl-glucoside + H+  (cytosol)
   Genes: SEEE0316_RS44015

9. hydroxycinnamoyl-CoA:anthocyanidin 3,5-diglucoside 5-O-glucoside-6-O-hydroxycinnamoyltransferase
   4-coumaroyl-CoA(4-) + Pelargonidin 3,5-di-beta-D-glucoside ⇌ Pelargonidin 3-O-beta-D-glucoside 5-O-(6-coumaroyl-beta-D-glucoside) + CoA  (cytosol)
   Genes: SEEE0316_RS44015

10. hydroxycinnamoyl-CoA:anthocyanidin 3,5-diglucoside 5-O-glucoside-6-O-hydroxycinnamoyltransferase
   4-coumaroyl-CoA(4-) + Delphinidin 3,5-diglucoside ⇌ Delphinidin 3-O-beta-D-glucoside 5-O-(6-coumaroyl-beta-D-glucoside) + CoA  (cytosol)
   Genes: SEEE0316_RS44015

11. hydroxycinnamoyl-CoA:anthocyanidin 3,5-diglucoside 5-O-glucoside-6-O-hydroxycinnamoyltransferase
   Caffeoyl-CoA + Cyanin ⇌ Cyanidin 3-glucoside 5-caffeoylglucoside + CoA + H+  (cytosol)
   Genes: SEEE0316_RS44015

12. hydroxycinnamoyl-CoA:anthocyanidin 3,5-diglucoside 5-O-glucoside-6-O-hydroxycinnamoyltransferase
   4-coumaroyl-CoA(4-) + Cyanin ⇌ Cyanidin 3-O-beta-D-glucoside 5-O-(6-coumaroyl-beta-D-glucoside) + CoA  (cytosol)
   Genes: SEEE0316_RS44015

13. Kievitone-hydrate hydro-lyase
   Kievitone hydrate ⇌ H2O + Kievitone  (cytosol)
   Genes: SEEE0316_RS39145

14. 4-Methylumbelliferyl-acetate acylhydrolase
   4-Methylumbelliferyl acetate + H2O ⇌ Acetate + H+ + Hymecromone  (cytosol)
   Genes: WP_000801777.1 or SEEE0316_RS45445

15. Malonyl-CoA:anthranilate N-malonyltransferase
   anthranilate + Malonyl-CoA ⇌ CoA + N-Malonylanthranilate  (cytosol)
   Genes: WP_001186670.1 or SEEE0316_RS30095

16. (R)-mandelate:NAD+ 2-oxidoreductase
   NAD+ + (R)-Mandelate ⇌ Benzoylformate + H+ + NADH  (cytosol)
   Genes: SEEE0316_RS41250 or WP_000799940.1 or WP_001289141.1

17. RCH2NH2:oxygen oxidoreductase(deaminating)(flavin-containing)
   H2O + H+ + O2 + RCH2NH2 → Aldehyde + Hydrogen peroxide + Ammonium  (cytosol)
   Genes: WP_001094307.1

18. quercetin:oxygen 2,3-oxidoreductase (decyclizing)
   O2 + Quercetin ⇌ 2-Protocatechoylphloroglucinolcarboxylate + carbon monoxide  (cytosol)
   Genes: WP_000809969.1 or WP_000639789.1

19. (R)-(+)-Citronellal:NAD+ Oxidoreductase
   H2O + NAD+ + (R)-(+)-Citronellal ⇌ Citronellate + 2 H+ + NADH  (cytosol)
   Genes: SEEE0316_RS41250 or WP_000799940.1 or WP_001289141.1

20. (S)-(-)-Citronellal:NAD+ Oxidoreductase
   H2O + NAD+ + (S)-3,7-Dimethyloct-6-enal ⇌ Citronellate + 2 H+ + NADH  (cytosol)
   Genes: WP_001289141.1 or WP_000799940.1 or SEEE0316_RS41250

21. violaxanthin-neoxanthin isomerase (epoxide-opening)
   Violaxanthin ⇌ Neoxanthin  (cytosol)
   Genes: SEEE0316_RS40115 or SEEE0316_RS34345

22. violaxanthin-neoxanthin isomerase (epoxide-opening)
   9-cis-Neoxanthin ⇌ 9-cis-Violaxanthin  (cytosol)
   Genes: SEEE0316_RS40115 or SEEE0316_RS34345

Subsystem: Flavonoid, isoflavonoid, and polyphenol metabolism